One subsystem of SRR9274903.asm1 (Gibbons-Lab/2021_microbiome_course_data), a genome-scale metabolic model of an organism or community that the file does not name: 23 reactions and 33 genes.
The model file names no subsystems; reactions are grouped by the subsystem or pathway that their identifiers have in BiGG, VMH, KEGG or MetaCyc, so a group may be only a fragment of its pathway.

1. ATP synthase (four protons for one ATP) (periplasm), EC 3.6.3.14
   ADP [cytosol] + 4 H+ [periplasm] + Phosphate [cytosol] <=> ATP [cytosol] + H2O [cytosol] + 3 H+ [cytosol]
   Genes: k141_462_94 or (k141_462_101 and k141_462_94) or (k141_462_101 and k141_462_94 and k141_462_98)
   MetaNetX MNXR96136

2. Calcium transport via ABC system, EC 3.6.3.8
   ATP [cytosol] + Calcium [extracellular space] + H2O [cytosol] => ADP [cytosol] + Calcium [cytosol] + H+ [cytosol] + Phosphate [cytosol]
   Genes: k141_408_16
   Rhea 18105, 18106; MetaNetX MNXR96434

3. Cytochrome oxidase bd (ubiquinol-8: 2 protons)
   2 H+ [cytosol] + 0.5 O2 [cytosol] + Ubiquinol-8 [cytosol] => H2O [cytosol] + 2 H+ [extracellular space] + Ubiquinone-8 [cytosol]
   Genes: k141_249_12 or k141_731_28
   MetaNetX MNXR97031

4. Cytochrome oxidase bd (ubiquinol-8: 2 protons) (periplasm)
   2 H+ [cytosol] + 0.5 O2 [cytosol] + Ubiquinol-8 [cytosol] => H2O [cytosol] + 2 H+ [periplasm] + Ubiquinone-8 [cytosol]
   Genes: k141_731_28
   MetaNetX MNXR97031

5. Hydrogenase (ubiquinone-8: 2 protons) (periplasm)
   Hydrogen [cytosol] + 2 H+ [cytosol] + Ubiquinone-8 [cytosol] => 2 H+ [periplasm] + Ubiquinol-8 [cytosol]
   Genes: k141_939_57
   Rhea 29059, 29060; MetaNetX MNXR100753

6. D-lactate dehydrogenase
   D-Lactate + Ubiquinone-8 => Pyruvate + Ubiquinol-8  (cytosol)
   Genes: k141_503_117
   Rhea 29079, 29080; MetaNetX MNXR101039

7. NADH dehydrogenase (ubiquinone-8 & 3 protons) (periplasm), EC 1.6.5.3
   4 H+ [cytosol] + NADH [cytosol] + Ubiquinone-8 [cytosol] => 3 H+ [periplasm] + NAD+ [cytosol] + Ubiquinol-8 [cytosol]
   Genes: (k141_1102_76 and k141_939_51 and k141_939_53 and k141_939_55 and k141_939_56 and k141_939_57 and k141_939_58) or (k141_1102_76 and k141_939_49 and k141_939_51 and k141_939_53 and k141_939_55 and k141_939_56 and k141_939_57 and k141_939_58) or (k141_1102_76 and k141_939_49 and k141_939_51 and k141_939_52 and k141_939_53 and k141_939_55 and k141_939_56 and k141_939_57 and k141_939_58)
   MetaNetX MNXR101864

8. NADH dehydrogenase (demethylmenaquinone-8 & 3 protons) (periplasm), EC 1.6.5.3
   2-Demethylmenaquinone 8 [cytosol] + 4 H+ [cytosol] + NADH [cytosol] => 2-Demethylmenaquinol 8 [cytosol] + 3 H+ [periplasm] + NAD+ [cytosol]
   Genes: (k141_1102_76 and k141_939_51 and k141_939_53 and k141_939_55 and k141_939_56 and k141_939_57 and k141_939_58) or (k141_1102_76 and k141_939_49 and k141_939_51 and k141_939_53 and k141_939_55 and k141_939_56 and k141_939_57 and k141_939_58)
   MetaNetX MNXR101866

9. NADH dehydrogenase (ubiquinone-8 )
   H+ + NADH + Ubiquinone-8 => NAD+ + Ubiquinol-8  (cytosol)
   Genes: k141_462_30 or k141_939_49 or (k141_1102_76 and k141_939_50 and k141_939_51 and k141_939_53 and k141_939_55 and k141_939_56 and k141_939_57)
   Rhea 29107, 29108; MetaNetX MNXR101872

10. NADH dehydrogenase (demethylmenaquinone-8 & 0 protons)
   2-Demethylmenaquinone 8 + H+ + NADH => 2-Demethylmenaquinol 8 + NAD+  (cytosol)
   Genes: k141_462_30 or (k141_1102_76 and k141_939_50 and k141_939_51 and k141_939_53 and k141_939_55 and k141_939_56 and k141_939_57) or (k141_1102_76 and k141_939_51 and k141_939_53 and k141_939_55 and k141_939_56 and k141_939_57 and k141_939_58)
   Rhea 30507, 30508; MetaNetX MNXR101876

11. NAD transhydrogenase, EC 1.6.1.1, 1.6.1.2, 1.6.1.3
   NAD+ + NADPH => NADH + NADP+  (cytosol)
   Genes: k141_1102_30 or k141_471_2
   Rhea 11692, 11693; KEGG R00112; MetaNetX MNXR101898

12. Nitrite Reductase (NADH), EC 1.7.1.15, 1.7.1.4
   5 H+ + 3 NADH + Nitrite => 2 H2O + 3 NAD+ + Ammonium  (cytosol)
   Genes: k141_471_20
   Rhea 24628, 24629; KEGG R00787; MetaNetX MNXR102062

13. Polyphosphate kinase
   ATP + Phosphate => ADP + Diphosphate  (cytosol)
   Genes: k141_819_52

14. Polyphosphate kinase
   ATP + Diphosphate => ADP + Inorganic triphosphate  (cytosol)
   Genes: k141_819_52

15. Quinol monooxygenase (Ubiquinol-8)
   2 O2 + Ubiquinol-8 => 2 H+ + 2 Superoxide anion + Ubiquinone-8  (cytosol)
   Rhea 29175, 29176; MetaNetX MNXR103392

16. Succinate dehyrdogenase
   FADH2 + Ubiquinone-8 => FAD + Ubiquinol-8  (cytosol)
   Genes: k141_765_24
   MetaNetX MNXR104630

17. Succinate dehydrogenase (irreversible)
   Ubiquinone-8 + Succinate => Fumarate + Ubiquinol-8  (cytosol)
   Genes: k141_256_113
   Rhea 29187, 29188; MetaNetX MNXR99641

18. NAD(P) transhydrogenase (periplasm), EC 1.6.1.1
   2 H+ [periplasm] + NADH [cytosol] + NADP+ [cytosol] => 2 H+ [cytosol] + NAD+ [cytosol] + NADPH [cytosol]
   Genes: k141_471_2
   MetaNetX MNXR104805

19. Thioredoxin reductase (NADPH), EC 1.6.4.5, 1.8.1.9
   H+ + NADPH + Oxidized thioredoxin => NADP+ + Reduced thioredoxin  (cytosol)
   Genes: k141_331_120 or k141_331_121 or k141_623_85 or k141_953_128 or k141_963_61 or (k141_331_120 and k141_953_128) or (k141_623_85 and k141_953_128)
   KEGG R02016; MetaNetX MNXR104766

20. Cytochrome oxidase bd (menaquinol-8: 2 protons) (periplasm)
   2 H+ [cytosol] + Menaquinol 8 [cytosol] + 0.5 O2 [cytosol] => H2O [cytosol] + 2 H+ [periplasm] + Menaquinone 8 [cytosol]
   Genes: k141_731_28 or (k141_243_41 and k141_503_248 and k141_731_28 and k141_731_29)
   MetaNetX MNXR97032

21. NADH dehydrogenase (menaquinone-8 & 0 protons)
   H+ + Menaquinone 8 + NADH => Menaquinol 8 + NAD+  (cytosol)
   Genes: k141_462_30 or (k141_1102_76 and k141_939_50 and k141_939_51 and k141_939_53 and k141_939_55 and k141_939_56 and k141_939_57) or (k141_1102_76 and k141_939_51 and k141_939_53 and k141_939_55 and k141_939_56 and k141_939_57 and k141_939_58)
   Rhea 29243, 29244; MetaNetX MNXR101863

22. NADH dehydrogenase (menaquinone-8 & 3 protons) (periplasm), EC 1.6.5.3
   4 H+ [cytosol] + Menaquinone 8 [cytosol] + NADH [cytosol] => 3 H+ [periplasm] + Menaquinol 8 [cytosol] + NAD+ [cytosol]
   Genes: (k141_1102_76 and k141_939_51 and k141_939_53 and k141_939_55 and k141_939_56 and k141_939_57 and k141_939_58) or (k141_1102_76 and k141_939_49 and k141_939_51 and k141_939_53 and k141_939_55 and k141_939_56 and k141_939_57 and k141_939_58)
   MetaNetX MNXR101865

23. NADPH Quinone Reductase (Menaquinone-8)
   H+ + Menaquinone 8 + NADPH => Menaquinol 8 + NADP+  (cytosol)
   Genes: k141_939_236
   Rhea 29115, 29116; MetaNetX MNXR101892

Genes: k141_462_94, k141_462_101, k141_462_98, k141_408_16, k141_249_12, k141_731_28, k141_243_41, k141_503_248, k141_731_29, k141_939_57, k141_503_117, k141_462_30, k141_1102_76, k141_939_50, k141_939_51, k141_939_53, k141_939_55, k141_939_56, k141_939_58, k141_939_49, k141_939_52, k141_939_236, k141_1102_30, k141_471_2, k141_471_20, k141_819_52, k141_765_24, k141_256_113, k141_331_120, k141_331_121, k141_623_85, k141_953_128, k141_963_61

Subsystem: Oxidative Phosphorylation